One subsystem of AGORA2 Actinobacillus pleuropneumoniae serovar 10 str D13039, a genome-scale metabolic model of Actinobacillus pleuropneumoniae serovar 10 str D13039, version 2.01: 16 reactions and 22 genes.

- 5-hydroxy-L-tryptophan + H+ -> CO2 + Serotonin in the cytosol. 5-Hydroxy-L-Tryptophan Decarboxy-Lyase (EC 4.1.1.28), encoded by APPSER10_RS01895 or WP_043995056.1.
- 5-hydroxykynurenine + H+ -> 5-Hydroxykynurenamine + CO2 in the cytosol. 5-Hydroxykynurenamine Decarboxy-Lyase (EC 4.1.1.28), encoded by WP_043995056.1 or APPSER10_RS01895.
- 2 Acetyl-CoA <-> Acetoacetyl-CoA + CoA in the cytosol. Acetyl Coenzyme A C-Acetyltransferase (EC 2.3.1.9), encoded by APPSER10_RS04590 or (WP_005612215.1 or APPSER10_RS04590).
- chorismate + L-glutamine -> anthranilate + L-glutamate + H+ + Pyruvate in the cytosol. anthranilate synthase (EC 4.1.3.27), encoded by 754259.3.1224_1.peg or 754259.3.1225_2.peg.
- anthranilate + 5-Phospho-alpha-D-ribose 1-diphosphate -> Diphosphate + N-(5-Phospho-D-ribosyl)anthranilate in the cytosol. anthranilate phosphoribosyltransferase (EC 2.4.2.18), encoded by 754259.3.1226_5.peg.
- N-(5-Phospho-D-ribosyl)anthranilate <-> 1-(2-Carboxyphenylamino)-1-deoxy-D-ribulose 5-phosphate in the cytosol. phosphoribosylanthranilate isomerase (EC 5.3.1.24), encoded by 754259.3.922_9_6.peg.
- 1-(2-Carboxyphenylamino)-1-deoxy-D-ribulose 5-phosphate + H+ -> C-(3-Indolyl)-glycerol 3-phosphate + CO2 + H2O in the cytosol. indole-3-glycerol-phosphate synthase (EC 4.1.1.48), encoded by 754259.3.922_9_6.peg.
- C-(3-Indolyl)-glycerol 3-phosphate + L-serine -> Glyceraldehyde 3-phosphate + H2O + L-tryptophan in the cytosol. tryptophan synthase (indoleglycerol phosphate) (EC 4.2.1.20), encoded by 754259.3.533_11.peg or 754259.3.534_10.peg.
- C-(3-Indolyl)-glycerol 3-phosphate <-> Glyceraldehyde 3-phosphate + Indole in the cytosol. (1S,2R)-1-C-(indol-3-yl)glycerol 3-phosphate (EC 4.2.1.20), encoded by (APPSER10_RS02565 and APPSER10_RS02560) or APPSER10_RS10310.
- Indole + L-serine -> H2O + L-tryptophan in the cytosol. tryptophan synthase (indole) (EC 4.2.1.122, 4.2.1.20), encoded by (APPSER10_RS02560 and APPSER10_RS02565) or APPSER10_RS10310.
- H+ + L-tryptophan -> CO2 + Tryptamine in the cytosol. L-Tryptophan Decarboxy-Lyase (EC 4.1.1.28), encoded by APPSER10_RS01895 or WP_043995056.1.
- chorismate + Ammonium -> anthranilate + H2O + H+ + Pyruvate in the cytosol. anthranilate synthase 2 (EC 4.1.3.27), encoded by APPSER10_RS05945 and APPSER10_RS05950.
- 5-(beta-Formylethyl)-4,6-dihydroxypicolinate + H2O + NADP+ <-> 5-(beta-Carboxyethyl)-4,6-dihydroxypicolinate + 2 H+ + NADPH in the cytosol. 5-(2-Formylethyl)-4,6-dihydroxypicolinate: NADP+ Oxidoreductase, encoded by APPSER10_RS06215 or DRF63_RS06660 or WP_005611109.1 or APPSER10_RS00160.
- 5-(beta-Formylethyl)-4,6-dihydroxypicolinate + H2O + NAD+ <-> 5-(beta-Carboxyethyl)-4,6-dihydroxypicolinate + 2 H+ + NADH in the cytosol. 5-(2-Formylethyl)-4,6-dihydroxypicolinate: NAD+ Oxidoreductase, encoded by APPSER10_RS06215 or APPSER10_RS00160 or WP_005611109.1 or DRF63_RS06660.
- 2 3-hydroxyanthranilate + 4 O2 -> Cinnavalininate + 2 Hydrogen peroxide + 4 H+ + 2 superoxide in the cytosol. Catalase (EC 1.11.1.6), encoded by WP_043995108.1 or APPSER10_RS05010.
- cis,cis-2-amino-3-(3-oxoprop-1-enyl)but-2-enedioate + H+ -> 2-aminomuconate 6-semialdehyde(1-) + CO2 in the cytosol. Picolinic Acid Decarboxylase (EC 4.1.1.45), encoded by WP_005601066.1.

Subsystem: Tryptophan metabolism